Pseudomonas putida KT2440 (jmcamza/biotech-strains-gems): Glycine and Serine Metabolism
Organism: Pseudomonas putida KT2440
10 reactions and 18 genes.
The model file names no subsystems; reactions are grouped by the subsystem or pathway that their identifiers have in BiGG, VMH, KEGG or MetaCyc, so a group may be only a fragment of its pathway.

1. Alanine glyoxylate aminotransferase  irreversible, EC 2.6.1.44
   L-Alanine + Glyoxylate <-> Glycine + Pyruvate  (cytosol)
   Genes: NP_744358.1

2. Glycine hydroxymethyltransferase, reversible, EC 2.1.2.1
   L-Serine + 5,6,7,8-Tetrahydrofolate <-> Glycine + H2O + 5,10-Methylenetetrahydrofolate  (cytosol)
   Genes: NP_742489.1 or NP_742832.1

3. D-serine dehydrogenase
   NADP+ + D-Serine <-> 2-Aminomalonate semialdehyde + H+ + NADPH  (cytosol)
   Genes: NP_746967.1

4. L-serine dehydrogenase, EC 1.1.1.276
   NADP+ + L-Serine <-> 2-Aminomalonate semialdehyde + H+ + NADPH  (cytosol)
   Genes: NP_743434.1 or NP_746967.1

5. Glycerate kinase, EC 2.7.1.31
   ATP + (R)-Glycerate -> D-Glycerate 2-phosphate + ADP + H+  (cytosol)
   Genes: NP_746416.1

6. Phosphoglycerate dehydrogenase, EC 1.1.1.95
   3-Phospho-D-glycerate + NAD+ -> 3-Phosphohydroxypyruvate + H+ + NADH  (cytosol)
   Genes: NP_744678.1 or NP_746432.1 or NP_747256.1

7. Phosphoserine transaminase, EC 2.6.1.52
   3-Phosphohydroxypyruvate + L-Glutamate -> 2-Oxoglutarate + O-Phospho-L-serine  (cytosol)
   Genes: NP_743924.1

8. Phosphoserine phosphatase (L-serine), EC 3.1.3.3
   H2O + O-Phospho-L-serine -> Phosphate + L-Serine  (cytosol)
   Genes: NP_742426.1 or NP_747012.1 or NP_747248.1

9. L-serine deaminase, EC 4.3.1.19
   L-Serine -> Ammonium + Pyruvate  (cytosol)
   Genes: NP_742464.1 or NP_743148.1 or NP_745074.1 or NP_745288.1 or NP_746543.1

10. L-threonine dehydrogenase, EC 1.1.1.103
   NAD+ + L-Threonine -> L-2-Amino-3-oxobutanoate + H+ + NADH  (cytosol)

Genes: NP_744358.1, NP_746967.1, NP_742489.1, NP_742832.1, NP_746416.1, NP_743434.1, NP_744678.1, NP_746432.1, NP_747256.1, NP_743924.1, NP_742426.1, NP_747012.1, NP_747248.1, NP_742464.1, NP_743148.1, NP_745074.1, NP_745288.1, NP_746543.1